Inorganic Ion Transport and Metabolism in Escherichia coli str. K-12 substr. MG1655
Subsystem of iML1515_TFA (SchubertP/DeleteriousGenes), a genome-scale metabolic model of Escherichia coli str. K-12 substr. MG1655. It holds 123 reactions and 86 genes.
The model file names no subsystems; reactions are grouped by the subsystem or pathway that their identifiers have in BiGG, VMH, KEGG or MetaCyc, so a group may be only a fragment of its pathway.

reaction | equation | compartment | EC | gene rule | PMID
Hydrogen sulfide oxidation | Hydrogen sulfide + 2 O2 => 2 H+ + Sulfate + flux forward coupling for R_H2SO | cytosol | - | - | -
Sulfate transport via ABC system (periplasm) | ATP [cytosol] + H2O [cytosol] + Sulfate [periplasm] => ADP [cytosol] + H+ [cytosol] + Phosphate [cytosol] + Sulfate [cytosol] + flux forward coupling for R_SULabcpp [cytosol] | several | 3.6.3.25 | (cysW [b2423] and cysU [b2424] and cysA [b2422] and cysP [b2425]) or (modB [b0764] and modC [b0765] and modA [b0763]) or (cysA [b2422] and cysW [b2423] and cysU [b2424] and sbp [b3917]) | -
Thiosulfate transport via ABC system (periplasm) | ATP [cytosol] + H2O [cytosol] + Thiosulfate [periplasm] => ADP [cytosol] + H+ [cytosol] + Phosphate [cytosol] + Thiosulfate [cytosol] + flux forward coupling for R_TSULabcpp [cytosol] | several | 3.6.3.25 | (cysW [b2423] and cysA [b2422] and cysU [b2424] and sbp [b3917]) or (cysA [b2422] and cysP [b2425] and cysU [b2424] and cysW [b2423]) | -
O2 transport via diffusion (periplasm) | O2 [periplasm] => O2 [cytosol] + flux forward coupling for R_O2tpp [cytosol] | several | - | none (spontaneous) | -
FMNH2-dependent monooxygenase | Reduced FMN + Isethionic acid + O2 => FMN + Glycolaldehyde + H2O + H+ + Sulfite + flux forward coupling for R_FDMO | cytosol | 1.14.14.5 | ssuD [b0935] | -
Ferroxamine transport via ABC system (periplasm) | ATP [cytosol] + Generic ferrioxamine-Fe-III [periplasm] + H2O [cytosol] => ADP [cytosol] + Generic ferrioxamine-Fe-III [cytosol] + H+ [cytosol] + Phosphate [cytosol] | several | - | fhuD [b0152] and fhuB [b0153] and fhuC [b0151] | -
Ferroxamine reductase | FADH2 + 2 Generic ferrioxamine-Fe-III => FAD + 2 Fe2+ + 2 Ferroxamine minus Fe(3) + 2 H+ | cytosol | - | fhuF [b4367] | -
Iron (Fe+2) transport out via proton antiport (periplasm) | Fe2+ [cytosol] + H+ [periplasm] => Fe2+ [periplasm] + H+ [cytosol] + flux forward coupling for R_FE2t3pp [cytosol] | several | - | fieF [b3915] | -
Iron (II) transport via ABC system (periplasm) | ATP [cytosol] + Fe2+ [periplasm] + H2O [cytosol] => ADP [cytosol] + Fe2+ [cytosol] + H+ [cytosol] + Phosphate [cytosol] + flux forward coupling for R_FE2abcpp [cytosol] | several | - | feoB [b3409] | -
Ferroxidase | 4 Fe2+ [periplasm] + 4 H+ [periplasm] + O2 [periplasm] => 4 Iron (Fe3+) [periplasm] + 2 H2O [periplasm] + flux forward coupling for R_FEROpp [cytosol] | several | 1.16.3.1 | cueO [b0123] or bfr [b3336] | -
Iron (III) transport via ABC system (periplasm to cytoplasm) | ATP [cytosol] + Iron (Fe3+) [periplasm] + H2O [cytosol] => ADP [cytosol] + Iron (Fe3+) [cytosol] + H+ [cytosol] + Phosphate [cytosol] + flux forward coupling for R_FE3abcpp [cytosol] | several | 3.6.3.30 | - | -
Iron (II) transport in via proton symport (periplasm) | Fe2+ [periplasm] + H+ [periplasm] => Fe2+ [cytosol] + H+ [cytosol] + flux forward coupling for R_FE2t2pp [cytosol] | several | - | mntH [b2392] | -
Iron (+2) transport in via permease (no H+) | Fe2+ [periplasm] => Fe2+ [cytosol] + flux forward coupling for R_FE2tpp [cytosol] | several | - | zupT [b3040] | -
Ferroxamine (minus Fe3) secretion (to periplasm) | Ferroxamine minus Fe(3) [cytosol] + H+ [periplasm] => Ferroxamine minus Fe(3) [periplasm] + H+ [cytosol] + flux forward coupling for R_FEOXAMUtpp [cytosol] | several | - | - | -
Ferroxamine (minus Fe3) secretion (to extracellular) | Ferroxamine minus Fe(3) [periplasm] + H+ [periplasm] => Ferroxamine minus Fe(3) [extracellular space] + H+ [cytosol] + flux forward coupling for R_FEOXAMUtex [cytosol] | several | - | - | -
Ferroxamine Fe3-loading reaction (spontaneous) | Iron (Fe3+) + Ferroxamine minus Fe(3) => Generic ferrioxamine-Fe-III | extracellular space | - | none (spontaneous) | -
Ferroxamine reductase | 2 Generic ferrioxamine-Fe-III + Reduced FMN => 2 Fe2+ + 2 Ferroxamine minus Fe(3) + FMN + 2 H+ | cytosol | - | fhuF [b4367] | -
Ferroxamine reductase | 2 Generic ferrioxamine-Fe-III + Reduced riboflavin => 2 Fe2+ + 2 Ferroxamine minus Fe(3) + 2 H+ + Riboflavin | cytosol | - | fhuF [b4367] | -
Fe-enterobactin transport via ABC system (periplasm) | ATP [cytosol] + Fe-enterobactin [periplasm] + H2O [cytosol] => ADP [cytosol] + Fe-enterobactin [cytosol] + H+ [cytosol] + Phosphate [cytosol] | several | 3.6.3.34 | fepG [b0589] and fepB [b0592] and fepD [b0590] and fepC [b0588] | -
Fe-enterobactin reduction (Fe(III)-unloading) | FADH2 + 2 Fe-enterobactin => 2 Enterochelin + FAD + 2 Fe2+ + 2 H+ | cytosol | - | - | -
Enterochelin Esterase | Enterochelin + 3 H2O => 3 2,3-dihydroxybenzoylserine + 3 H+ | cytosol | 3.1.1 | fes [b0585] | -
Fe-enterobactin reduction (Fe(III)-unloading) | 2 Fe-enterobactin + Reduced riboflavin => 2 Enterochelin + 2 Fe2+ + 2 H+ + Riboflavin | cytosol | - | - | -
Fe-enterobactin reduction (Fe(III)-unloading) | 2 Fe-enterobactin + Reduced FMN => 2 Enterochelin + 2 Fe2+ + FMN + 2 H+ | cytosol | - | - | -
Enterochelin Esterase (Fe containing) | Fe-enterobactin + H2O => 2-3-dihydroxybenzoylserine trimer-Fe-III | cytosol | - | fes [b0585] | -
Fe(III)-(2,3-dihydroxybenzoylserine)3 reductase via NADPH | 2 2-3-dihydroxybenzoylserine trimer-Fe-III + NADPH => 2 2-3-dihydroxybenzoylserine trimer + 2 Fe2+ + 3 H+ + NADP+ | cytosol | - | nfeF [b3070] | -
Fe-enterobactin reduction via nadph | 2 Fe-enterobactin + NADPH => 2 Enterochelin + 2 Fe2+ + H+ + NADP+ | cytosol | - | nfeF [b3070] | -
Ferrichrome transport via ABC system (periplasm) | ATP [cytosol] + Ferrichrome [periplasm] + H2O [cytosol] => ADP [cytosol] + Ferrichrome [cytosol] + H+ [cytosol] + Phosphate [cytosol] | several | 3.6.3.34 | fhuB [b0153] and fhuD [b0152] and fhuC [b0151] | -
Ferrichrome reductase | FADH2 + 2 Ferrichrome => FAD + 2 Fe2+ + 2 Ferrichrome minus Fe(III) + 2 H+ | cytosol | - | - | -
Ferrichrome (minus Fe) secretion (to periplasm) | Ferrichrome minus Fe(III) [cytosol] + H+ [periplasm] => Ferrichrome minus Fe(III) [periplasm] + H+ [cytosol] | several | - | - | -
Ferrichrome (minus Fe) secretion (to extracellular) | Ferrichrome minus Fe(III) [periplasm] + H+ [periplasm] => Ferrichrome minus Fe(III) [extracellular space] + H+ [cytosol] | several | - | - | -
Ferrichrome Fe(III)-loading reaction (spontaneous) | Iron (Fe3+) + Ferrichrome minus Fe(III) => Ferrichrome | extracellular space | - | none (spontaneous) | -
Ferrichrome reductase | 2 Ferrichrome + Reduced FMN => 2 Fe2+ + 2 Ferrichrome minus Fe(III) + FMN + 2 H+ | cytosol | - | - | -
Ferrichrome reductase | 2 Ferrichrome + Reduced riboflavin => 2 Fe2+ + 2 Ferrichrome minus Fe(III) + 2 H+ + Riboflavin | cytosol | - | - | -
Iron transport from ferric-dicitrate via ABC system (periplasm) | ATP [cytosol] + Fe(III)dicitrate [periplasm] + H2O [cytosol] => ADP [cytosol] + 2 Citrate [cytosol] + Iron (Fe3+) [cytosol] + H+ [cytosol] + Phosphate [cytosol] | several | - | fecE [b4287] and fecD [b4288] and fecC [b4289] and fecB [b4290] | -
FMNH2-dependent monooxygenase (ethanesulfonate) | Ethanesulfonate + Reduced FMN + O2 => Acetaldehyde + FMN + H2O + H+ + Sulfite + flux forward coupling for R_FDMO3 | cytosol | - | ssuD [b0935] | -
FMNH2-dependent monooxygenase (butanesulfonate) | Butanesulfonate + Reduced FMN + O2 => Butanal + FMN + H2O + H+ + Sulfite + flux forward coupling for R_FDMO4 | cytosol | 1.14.14.5 | ssuD [b0935] | -
Enterochelin transport (secretion periplasm) | Enterochelin [periplasm] + H+ [periplasm] => Enterochelin [extracellular space] + H+ [cytosol] | several | - | tolC [b3035] | -
Enterobactin Fe(III) binding (spontaneous) | Enterochelin + Iron (Fe3+) => Fe-enterobactin | extracellular space | - | none (spontaneous) | -
FMNH2-dependent monooxygenase (sulfoacetate) | Reduced FMN + O2 + Sulfoacetate => FMN + Glyoxylate + H2O + H+ + Sulfite + flux forward coupling for R_FDMO6 | cytosol | - | ssuD [b0935] | -
Cyanide sulfurtransferase (periplasmic) | Hydrogen cyanide + Thiosulfate => H+ + Sulfite + Thiocyanate | periplasm | 2.8.1.1 | pspE [b1308] | -
Copper (Cu +1) ABC transporter (periplasm) | ATP [cytosol] + Cu+ [cytosol] + H2O [cytosol] => ADP [cytosol] + Cu+ [periplasm] + H+ [cytosol] + Phosphate [cytosol] | several | 3.6.3.54 | copA [b0484] | -
Cuprous Oxidase (Cu+1) | 4 Cu+ + 4 H+ + O2 => 4 Copper + 2 H2O | periplasm | 1.16.3 | cueO [b0123] | -
Copper transport in via permease (no H+) | Copper [periplasm] => Copper [cytosol] | several | - | - | -
Copper (Cu+2) ABC transporter (periplasm) | ATP [cytosol] + Copper [cytosol] + H2O [cytosol] => ADP [cytosol] + Copper [periplasm] + H+ [cytosol] + Phosphate [cytosol] | several | 3.6.3.4 | zntA [b3469] | -
Mercury (Hg+2) ABC transporter (periplasm) | ATP [cytosol] + H2O [cytosol] + Mercury charged 2 [cytosol] => ADP [cytosol] + H+ [cytosol] + Mercury charged 2 [periplasm] + Phosphate [cytosol] | several | - | zntA [b3469] | -
NO transport (diffusion) | Nitric oxide [periplasm] <=> Nitric oxide [cytosol] | several | - | none (spontaneous) | -
Aerobactin reductase | 2 Aerobactin + FADH2 => 2 Aerobactin minus Fe3 + FAD + 2 Fe2+ + 2 H+ | cytosol | - | - | -
Aerobactin secretion (to periplasm) | Aerobactin minus Fe3 [cytosol] + H+ [periplasm] => Aerobactin minus Fe3 [periplasm] + H+ [cytosol] + flux forward coupling for R_ARBTNtpp [cytosol] | several | - | - | -
Aerobactin reductase | 2 Aerobactin + Reduced FMN => 2 Aerobactin minus Fe3 + 2 Fe2+ + FMN + 2 H+ | cytosol | - | - | -
Aerobactin reductase | 2 Aerobactin + Reduced riboflavin => 2 Aerobactin minus Fe3 + 2 Fe2+ + 2 H+ + Riboflavin | cytosol | - | - | -
Aerobactin Fe-loading reaction (spontaneous) | Aerobactin minus Fe3 + Iron (Fe3+) => Aerobactin | extracellular space | - | none (spontaneous) | -
FMNH2-dependent monooxygenase (methanesulfonate) | Reduced FMN + Methanesulfonate + O2 => Formaldehyde + FMN + H2O + H+ + Sulfite + flux forward coupling for R_FDMO2 | cytosol | 1.14.14.34, 1.14.14.5 | ssuD [b0935] | -
Silver transport out via proton antiport | Silver [cytosol] + H+ [extracellular space] => Silver [extracellular space] + H+ [cytosol] | several | - | cusC [b0572] and cusB [b0574] and cusF [b0573] and cusA [b0575] | -
Coprogen(Fe(III)) reductase | 2 Coprogen + FADH2 => 2 Coprogen unloaded (no Fe(III)) + FAD + 2 Fe2+ + 2 H+ | cytosol | - | - | -
Coprogen unloaded secretion | Coprogen unloaded (no Fe(III)) [cytosol] + H+ [periplasm] => Coprogen unloaded (no Fe(III)) [periplasm] + H+ [cytosol] + flux forward coupling for R_CPGNUtpp [cytosol] | several | - | - | -
Coprogen unloaded secretion (extracellular) | Coprogen unloaded (no Fe(III)) [periplasm] + H+ [periplasm] => Coprogen unloaded (no Fe(III)) [extracellular space] + H+ [cytosol] + flux forward coupling for R_CPGNUtex [cytosol] | several | - | - | -
Coprogen Fe-loading reaction (spontaneaous) | Coprogen unloaded (no Fe(III)) + Iron (Fe3+) => Coprogen | extracellular space | - | none (spontaneous) | -
Coprogen(Fe(III)) reductase | 2 Coprogen + Reduced FMN => 2 Coprogen unloaded (no Fe(III)) + 2 Fe2+ + FMN + 2 H+ | cytosol | - | - | -
Coprogen(Fe(III)) reductase | 2 Coprogen + Reduced riboflavin => 2 Coprogen unloaded (no Fe(III)) + 2 Fe2+ + 2 H+ + Riboflavin | cytosol | - | - | -
Sodium proton antiporter (H:NA is 1.5) (periplasm) | 3 H+ [periplasm] + 2 Sodium [cytosol] => 3 H+ [cytosol] + 2 Sodium [periplasm] | several | - | nhaB [b1186] | -
Sodium proton antiporter (H:NA is 2) (periplasm) | 2 H+ [periplasm] + Sodium [cytosol] => 2 H+ [cytosol] + Sodium [periplasm] | several | - | nhaA [b0019] | -
Ammonia reversible transport (periplasm) | Ammonium [periplasm] => Ammonium [cytosol] + flux forward coupling for R_NH4tpp [cytosol] | several | - | amtB [b0451] (can also be spontaneous) | -
Phosphate transport via ABC system (uptake, periplasm) | ATP [cytosol] + H2O [cytosol] + Phosphate [periplasm] => ADP [cytosol] + H+ [cytosol] + 2 Phosphate [cytosol] + flux forward coupling for R_PIuabcpp [cytosol] | several | 3.6.3.27 | pstB [b3725] and pstC [b3727] and pstS [b3728] and pstA [b3726] | -
Tungstate transport via ABC system (periplasm) | ATP [cytosol] + H2O [cytosol] + Tungstate [periplasm] => ADP [cytosol] + H+ [cytosol] + Phosphate [cytosol] + Tungstate [cytosol] | several | 3.6.3.55 | modB [b0764] and modC [b0765] and modA [b0763] | -
Molybdate transport via ABC system (periplasm) | ATP [cytosol] + H2O [cytosol] + Molybdate [periplasm] => ADP [cytosol] + H+ [cytosol] + Molybdate [cytosol] + Phosphate [cytosol] | several | 3.6.3.29 | (modB [b0764] and modC [b0765] and modA [b0763]) or (cysA [b2422] and cysW [b2423] and cysU [b2424] and sbp [b3917]) or (cysP [b2425] and cysA [b2422] and cysW [b2423] and cysU [b2424]) | -
Magnesium (Mg+2) ABC transporter (ubtake, periplasm) | ATP [cytosol] + H2O [cytosol] + Magnesium [periplasm] => ADP [cytosol] + H+ [cytosol] + Magnesium [cytosol] + Phosphate [cytosol] | several | 3.6.3.2 | mgtA [b4242] | -
Magnesium (Mg+2) transport in/out via proton antiport (periplasm) | 2 H+ [cytosol] + Magnesium [periplasm] <=> 2 H+ [periplasm] + Magnesium [cytosol] | several | - | - | -
Mercury (Hg+2) transport out via proton antiport (periplasm) | H+ [periplasm] + Mercury charged 2 [cytosol] => H+ [cytosol] + Mercury charged 2 [periplasm] | several | - | fieF [b3915] | -
Sodium transport out via proton antiport (cytoplasm to periplasm) | H+ [periplasm] + Sodium [cytosol] => H+ [cytosol] + Sodium [periplasm] | several | - | mdfA [b0842] or chaA [b1216] | -
Sulfate transport in via proton symport (periplasm to cytoplasm) | H+ [periplasm] + Sulfate [periplasm] => H+ [cytosol] + Sulfate [cytosol] + flux forward coupling for R_SO4t2pp [cytosol] | several | - | cysZ [b2413] | -
Ferric-dicitrate transport via ABC system (periplasm) | ATP [cytosol] + Fe(III)hydroxamate [periplasm] + H2O [cytosol] => ADP [cytosol] + Fe(III)hydroxamate [cytosol] + H+ [cytosol] + Phosphate [cytosol] | several | - | fhuC [b0151] and fhuD [b0152] and fhuB [b0153] | -
Fe(III)hydroxamate reductase | 2 Fe(III)hydroxamate + Reduced FMN => 2 Fe2+ + 2 Fe(III)hydoxamate, unloaded + FMN + 2 H+ | cytosol | - | - | -
Fe(III)hydroxamate unloaded secretion | Fe(III)hydoxamate, unloaded [cytosol] + H+ [periplasm] => Fe(III)hydoxamate, unloaded [periplasm] + H+ [cytosol] + flux forward coupling for R_FE3HOXUtex [cytosol] | several | - | - | -
Fe(III)hydroxamate unloaded secretion (extracellular) | Fe(III)hydoxamate, unloaded [periplasm] + H+ [periplasm] => Fe(III)hydoxamate, unloaded [extracellular space] + H+ [cytosol] + flux forward coupling for R_FE3HOXUtpp [cytosol] | several | - | - | -
Fe(III) hydroxamate Fe-loading reaction (spontaneaous) | Iron (Fe3+) + Fe(III)hydoxamate, unloaded => Fe(III)hydroxamate | extracellular space | - | none (spontaneous) | -
Fe(III)hydroxamate reductase | 2 Fe(III)hydroxamate + Reduced riboflavin => 2 Fe2+ + 2 Fe(III)hydoxamate, unloaded + 2 H+ + Riboflavin | cytosol | - | - | -
Fe(III)hydroxamate reductase | FADH2 + 2 Fe(III)hydroxamate => FAD + 2 Fe2+ + 2 Fe(III)hydoxamate, unloaded + 2 H+ | cytosol | - | - | -
Calcium / sodium antiporter (1:1) | Calcium [cytosol] + Sodium [periplasm] <=> Calcium [periplasm] + Sodium [cytosol] | several | - | yrbG [b3196] | -
Calcium (Ca+2) transport out via proton antiport (periplasm) | Calcium [cytosol] + H+ [periplasm] => Calcium [periplasm] + H+ [cytosol] | several | - | chaA [b1216] | -
Magnesium (+2) transport in via diffusion | Magnesium [periplasm] => Magnesium [cytosol] | several | - | corA [b3816] | -
Chloride transport out via proton antiport (2:1) (periplasm) | 2 Chloride [periplasm] + H+ [cytosol] => 2 Chloride [cytosol] + H+ [periplasm] | several | - | clcA [b0155] | -
23dhbsz3 Fe III transport via ABC system periplasm | ATP [cytosol] + 2-3-dihydroxybenzoylserine trimer-Fe-III [periplasm] + H2O [cytosol] => ADP [cytosol] + 2-3-dihydroxybenzoylserine trimer-Fe-III [cytosol] + H+ [cytosol] + Phosphate [cytosol] | several | - | fepC [b0588] and fepG [b0589] and fepD [b0590] and fepB [b0592] | -
Dicitrate Fe(III) binding (spontaneous) | 2 Citrate + Iron (Fe3+) => Fe(III)dicitrate | extracellular space | - | none (spontaneous) | -
Selenatenate transport via ABC system (periplasm) | ATP [cytosol] + H2O [cytosol] + Selenate [periplasm] => ADP [cytosol] + H+ [cytosol] + Phosphate [cytosol] + Selenate [cytosol] | several | - | (cysW [b2423] and cysA [b2422] and cysP [b2425] and cysU [b2424]) or (cysW [b2423] and cysA [b2422] and sbp [b3917] and cysU [b2424]) | -
Selenate reductase | Menaquinol 8 + Selenate => H2O + Menaquinone 8 + Selenite | cytosol | - | ynfG [b1589] and ynfH [b1590] and ynfF [b1588] and ynfE [b1587] | -
Selenate glutathione reductase | 4 Reduced glutathione + 2 H+ + Selenite => Selenodiglutathione + Oxidized glutathione + 3 H2O | cytosol | - | - | -
Selenate glutathione reductase II | Selenodiglutathione + H+ + NADPH => Glutathiolselenolate + Reduced glutathione + NADP+ | cytosol | - | - | -
Selenate glutathione reductase III | Glutathiolselenolate + NADPH => Reduced glutathione + NADP+ + Selenide | cytosol | - | - | -
Arsenate reductase | Arsenate + 2 Reduced glutathione => Arsenite + Oxidized glutathione + H2O | cytosol | 1.20.4.1 | grxB [b1064] and arsC [b3503] | -
Phosphate reversible transport via symport (periplasm) | H+ [periplasm] + Phosphate [periplasm] => H+ [cytosol] + Phosphate [cytosol] + flux forward coupling for R_PIt2rpp [cytosol] | several | - | pitA [b3493] or pitB [b2987] | -
Chloride ion transport in via diffusion (periplasm) | Chloride [periplasm] => Chloride [cytosol] | several | - | clcB [b1592] | -
Phosphate export via facillated diffusion (periplasm) | Phosphate [cytosol] => Phosphate [periplasm] + flux forward coupling for R_PItpp [cytosol] | several | - | yjbB [b4020] | -
Ferric-dicitrate reductase via nadph | 2 Fe(III)dicitrate + NADPH => 4 Citrate + 2 Fe2+ + H+ + NADP+ | cytosol | - | nfeF [b3070] | -
Aminoalkylphosphonate N-acetyltransferase | Acetyl-CoA + Aminomethylphosphonate => 2-N-acetamidomethylphosphonate + CoA | cytosol | - | phnO [b4093] | -
Selenite ABC transporter (periplasm) | ATP [cytosol] + H2O [cytosol] + Selenite [periplasm] => ADP [cytosol] + H+ [cytosol] + Phosphate [cytosol] + Selenite [cytosol] | several | - | (cysW [b2423] and cysA [b2422] and cysP [b2425] and cysU [b2424]) or (cysW [b2423] and cysA [b2422] and sbp [b3917] and cysU [b2424]) | -
O2 transport via diffusion (periplasm) (rev) | O2 [cytosol] => O2 [periplasm] + flux reverse coupling for R_O2tpp [cytosol] | several | - | none (spontaneous) | -
Ammonia reversible transport (periplasm) (rev) | Ammonium [cytosol] => Ammonium [periplasm] + flux reverse coupling for R_NH4tpp [cytosol] | several | - | amtB [b0451] (can also be spontaneous) | -
Potassium transport in via proton symport (periplasm) | H+ [periplasm] + Potassium [periplasm] => H+ [cytosol] + Potassium [cytosol] | several | - | (trkH [b3849] and sapD [b1291] and trkA [b3290]) or kch [b1250] or (sapD [b1291] and trkG [b1363] and trkA [b3290]) or kup [b3747] | -
Potassium transport out via proton antiport (periplasm) | H+ [periplasm] + Potassium [cytosol] => H+ [cytosol] + Potassium [periplasm] | several | - | kefB [b3350] or kefC [b0047] or chaA [b1216] or mdfA [b0842] | -
Potassium ABC transporter (periplasm) | ATP [cytosol] + H2O [cytosol] + Potassium [periplasm] => ADP [cytosol] + H+ [cytosol] + Potassium [cytosol] + Phosphate [cytosol] | several | 3.6.3.10, 3.6.3.12 | (kdpA [b0698] and kdpB [b0697] and kdpC [b0696]) or (kdpA [b0698] and kdpC [b0696] and kdpB [b0697] and kdpF [b4513]) | -
Nitrious oxide transport (diffusion) | Nitrous oxide [periplasm] => Nitrous oxide [cytosol] + flux forward coupling for R_N2Otpp [cytosol] | several | - | none (spontaneous) | -
Nitrious oxide transport (diffusion) (rev) | Nitrous oxide [cytosol] => Nitrous oxide [periplasm] + flux reverse coupling for R_N2Otpp [cytosol] | several | - | none (spontaneous) | -
Cadmium (Cd+2) transport out via proton antiport (periplasm) | Cadmium [cytosol] + H+ [periplasm] => Cadmium [periplasm] + H+ [cytosol] | several | - | fieF [b3915] or zitB [b0752] | -
Cadmium (+2) transport in via permease (no H+) | Cadmium [periplasm] => Cadmium [cytosol] | several | - | zupT [b3040] | -
Cadmium (Cd+2) ABC transporter (periplasm) | ATP [cytosol] + Cadmium [cytosol] + H2O [cytosol] => ADP [cytosol] + Cadmium [periplasm] + H+ [cytosol] + Phosphate [cytosol] | several | 3.6.3.3, 3.6.3.46 | zntA [b3469] | -
Zinc (Zn+2) transport via ABC system (periplasm) | ATP [cytosol] + H2O [cytosol] + Zinc [periplasm] => ADP [cytosol] + H+ [cytosol] + Phosphate [cytosol] + Zinc [cytosol] | several | 3.6.3.5 | znuB [b1859] and znuC [b1858] and znuA [b1857] | -
Zinc (Zn+2) ABC transporter, efflux (periplasm) | ATP [cytosol] + H2O [cytosol] + Zinc [cytosol] => ADP [cytosol] + H+ [cytosol] + Phosphate [cytosol] + Zinc [periplasm] | several | 3.6.3.5 | zntA [b3469] | -
Zinc transport in via permease (no H+) | Zinc [periplasm] => Zinc [cytosol] | several | - | zupT [b3040] | -
Zinc (Zn+2) transport out via proton antiport (periplasm) | H+ [periplasm] + Zinc [cytosol] => H+ [cytosol] + Zinc [periplasm] | several | - | fieF [b3915] or zitB [b0752] | -
Nitrite transport in via proton symport, reversible (periplasm) | H+ [periplasm] + Nitrite [periplasm] => H+ [cytosol] + Nitrite [cytosol] + flux forward coupling for R_NO2t2rpp [cytosol] | several | - | narK [b1223] or nirC [b3367] | -
Nitrate transport in via nitrite antiport (periplasm) | Nitrite [cytosol] + Nitrate [periplasm] => Nitrite [periplasm] + Nitrate [cytosol] + flux forward coupling for R_NO3t7pp [cytosol] | several | - | narK [b1223] or narU [b1469] | -
Nitrite transport in via proton symport, reversible (periplasm) (rev) | H+ [cytosol] + Nitrite [cytosol] => H+ [periplasm] + Nitrite [periplasm] + flux reverse coupling for R_NO2t2rpp [cytosol] | several | - | narK [b1223] or nirC [b3367] | -
Nickel transport via ABC system (uptake, periplasm) | ATP [cytosol] + H2O [cytosol] + Nickel [periplasm] => ADP [cytosol] + H+ [cytosol] + Nickel [cytosol] + Phosphate [cytosol] | several | 3.6.3.24 | (nikE [b3480] and nikA [b3476] and nikD [b3479] and nikB [b3477] and nikC [b3478]) or mgtA [b4242] | -
Nickle (Ni+2) ABC transporter (periplasm) | ATP [cytosol] + H2O [cytosol] + Nickel [cytosol] => ADP [cytosol] + H+ [cytosol] + Nickel [periplasm] + Phosphate [cytosol] | several | 3.6.3.24 | zntA [b3469] | -
Nickel (+2) transport in via permease (no H+) | Nickel [periplasm] => Nickel [cytosol] | several | - | corA [b3816] | -
Nickle (Ni+2) transport out via proton antiport (periplasm) | H+ [periplasm] + Nickel [cytosol] => H+ [cytosol] + Nickel [periplasm] | several | - | fieF [b3915] or zitB [b0752] | -
Cobalt (Co+2) ABC transporter (periplasm) | ATP [cytosol] + Co2+ [cytosol] + H2O [cytosol] => ADP [cytosol] + Co2+ [periplasm] + H+ [cytosol] + Phosphate [cytosol] | several | - | zntA [b3469] | -
Cobalt transport in via permease (no H+) | Co2+ [periplasm] => Co2+ [cytosol] | several | - | zupT [b3040] or corA [b3816] | -
Cobalt (Co+2) transport out via proton antiport (periplasm) | Co2+ [cytosol] + H+ [periplasm] => Co2+ [periplasm] + H+ [cytosol] | several | - | zitB [b0752] or fieF [b3915] | -
SO2 transport via diffusion (periplasm) | Sulfur dioxide [periplasm] => Sulfur dioxide [cytosol] + flux forward coupling for R_SO2tpp [cytosol] | several | - | none (spontaneous) | -
SO2 transport via diffusion (periplasm) (rev) | Sulfur dioxide [cytosol] => Sulfur dioxide [periplasm] + flux reverse coupling for R_SO2tpp [cytosol] | several | - | none (spontaneous) | -
Manganese transport in via permease (no H+) | Manganese [periplasm] => Manganese [cytosol] | several | - | zupT [b3040] | -
Manganese (Mn+2) transport out via proton antiport (periplasm) | H+ [periplasm] + Manganese [cytosol] => H+ [cytosol] + Manganese [periplasm] | several | - | fieF [b3915] or zitB [b0752] | -